output_orthofinder_from_HS (PaulineGHG/aucomana): dipyrromethane cofactor biosynthesis
Organism: an organism or community that the file does not name
3 reactions and 1 gene.

1. porphobilinogen deaminase
   a [hydroxymethylbilane synthase] ES2 intermediate + porphobilinogen -> a [hydroxymethylbilane synthase] ES3 intermediate + ammonium  (cytosol)
   Genes: ECIAI1_3991

2. porphobilinogen deaminase
   a [hydroxymethylbilane synthase] ES3 intermediate + porphobilinogen -> a [hydroxymethylbilane synthase] ES4 intermediate + ammonium  (cytosol)
   Genes: ECIAI1_3991

3. porphobilinogen deaminase
   a [hydroxymethylbilane synthase] ES4 intermediate + H2O -> preuroporphyrinogen + a holo-[hydroxymethylbilane synthase]  (cytosol)
   Genes: ECIAI1_3991